One subsystem of Path2Models BMID000000140581, a genome-scale metabolic model of Rhodopseudomonas palustris (strain BisB18): 25 reactions and 47 genes.
The model assigns no subsystems; reactions are grouped by the KEGG pathway of their KEGG reaction, so a group may be only a fragment of its pathway. Arrows are two-way because the pipeline did not curate directions.

1. L-Phenylalanine:2-oxoglutarate aminotransferase, EC 2.6.1.1, 2.6.1.24, 2.6.1.42, 2.6.1.5, 2.6.1.57, 2.6.1.58, 2.6.1.60, 2.6.1.7, 2.6.1.9
   2-oxoglutarate + L-phenylalanine ⇌ keto-phenylpyruvate + L-glutamate  (intracellular)
   Genes: RPC_4283 or RPC_4122 or MetaCyc_GH3E_4178_MONOMER

2. D-Phenylalanine:2-oxoglutarate aminotransferase, EC 2.6.1.21
   2-oxoglutarate + D-phenylalanine zwitterion ⇌ keto-phenylpyruvate + D-glutamate  (intracellular)
   Genes: RPC_2581

3. D-phenylalanine:acceptor oxidoreductase (deaminating), EC 1.4.99.1
   H2O + D-phenylalanine zwitterion + an oxidized electron acceptor ⇌ NH4(+) + keto-phenylpyruvate + AH2  (intracellular)
   Genes: RPC_1652

4. Phenethylamine:oxygen oxidoreductase (deaminating), EC 1.4.3.21, 1.4.3.22, 1.4.3.4, 1.4.3.6
   H2O + dioxygen + phenylethylamine ⇌ NH4(+) + hydrogen peroxide + phenylacetaldehyde  (intracellular)
   Genes: RPC_0038

5. 2-phenylacetamide amidohydrolase, EC 3.5.1.4
   H(+) + H2O + 2-phenylacetamide ⇌ H(+) + NH4(+) + phenylacetate  (intracellular)
   Genes: RPC_1671 or RPC_3666

6. L-phenylalanine:NAD+ oxidoreductase (deaminating), EC 1.4.1.20, 1.4.1.9
   H2O + NAD(+) + L-phenylalanine ⇌ H(+) + NADH(2-) + NH4(+) + keto-phenylpyruvate  (intracellular)
   Genes: RPC_4122 or RPC_4283

7. (2E)-3-(3-hydroxyphenyl)prop-2-enoate,NADH:oxygen oxidoreductase (2-hydroxylating), EC 1.14.13.127
   H(+) + NADH(2-) + 3-coumarate + dioxygen ⇌ 2,3-dihydroxy-trans-cinnamate + H2O + NAD(+)  (intracellular)
   Genes: RPC_0888

8. trans-cinnamate,NADH:oxygen oxidoreductase (2,3-hydroxylating), EC 1.14.12.19
   H(+) + NADH(2-) + dioxygen + (2E)-3-phenylprop-2-enoate ⇌ (2E)-3-(cis-5,6-dihydroxycyclohexa-1,3-dien-1-yl)prop-2-enoate + NAD(+)  (intracellular)
   Genes: RPC_1647

9. 3-(3-hydroxyphenyl)propanoate,NADH:oxygen oxidoreductase (2-hydroxylating), EC 1.14.13.127
   H2O + NAD(+) + 3-(2,3-dihydroxyphenyl)propanoate ⇌ H(+) + NADH(2-) + 3-(3-hydroxyphenyl)propanoate + dioxygen  (intracellular)
   Genes: RPC_0888

10. 3-phenylpropanoate,NADH:oxygen oxidoreductase (2,3-hydroxylating), EC 1.14.12.19
   H(+) + NADH(2-) + 3-phenylpropionate + dioxygen ⇌ 3-(cis-5,6-dihydroxycyclohexa-1,3-dienyl)propanoate + NAD(+)  (intracellular)
   Genes: RPC_1647

11. (S)-3-hydroxyacyl-CoA:NAD+ oxidoreductase, EC 1.1.1.157, 1.1.1.35
   H(+) + NADH(2-) + 3-oxoadipyl-CoA(5-) ⇌ 3-hydroxyadipyl-CoA + NAD(+)  (intracellular)
   Genes: RPC_4878 or RPC_0735 or MetaCyc_GH3E_4950_MONOMER

12. (3S)-3-hydroxyacyl-CoA hydro-lyase, EC 4.2.1.17
   H2O + 2,3-didehydroadipoyl-CoA ⇌ 3-hydroxyadipyl-CoA  (intracellular)
   Genes: RPC_0344 or RPC_1036 or RPC_1738 or RPC_3092 or RPC_0735

13. acetaldehyde:NAD+ oxidoreductase (CoA-acetylating), EC 1.2.1.10
   H(+) + NADH(2-) + acetyl-CoA(4-) ⇌ CoA + acetaldehyde + NAD(+)  (intracellular)
   Genes: RPC_4481 or MetaCyc_GH3E_695_MONOMER or MetaCyc_GH3E_865_MONOMER or MetaCyc_GH3E_1188_MONOMER or MetaCyc_GH3E_3233_MONOMER or MetaCyc_GH3E_3845_MONOMER

14. Phenylethylalcohol:NAD+ oxidoreductase, EC 1.1.1.1, 1.1.1.90
   H(+) + NADH(2-) + phenylacetaldehyde ⇌ 2-phenylethanol + NAD(+)  (intracellular)
   Genes: MetaCyc_GH3E_4549_MONOMER or MetaCyc_GH3E_108_MONOMER

15. L-Phenylalanine:oxygen 2-oxidoreductase (decarboxylating), EC 1.11.1.21, 1.11.1.7
   dioxygen + L-phenylalanine ⇌ CO(2) + 2-phenylacetamide  (intracellular)
   Genes: RPC_0361

16. phenylacetyl-CoA:oxygen oxidoreductase (1,2-epoxidizing), EC 1.14.13.149
   H2O + 2-(1,2-epoxy-1,2-dihydrophenyl)acetyl-CoA + NADP(+) ⇌ H(+) + dioxygen + phenylacetyl-CoA(4-) + NADPH  (intracellular)
   Genes: RPC_0687 or RPC_0688 or RPC_0689 or RPC_0690 or RPC_0691 or MetaCyc_GH3E_701_MONOMER

17. L-Phenylalanine:oxygen oxidoreductase (deaminating), EC 1.4.3.2
   H2O + dioxygen + L-phenylalanine ⇌ NH4(+) + keto-phenylpyruvate + hydrogen peroxide  (intracellular)
   Genes: RPC_4122 or RPC_4283

18. L-phenylalanine:pyruvate aminotransferase, EC 2.6.1.58
   pyruvate + L-phenylalanine ⇌ keto-phenylpyruvate + L-alanine zwitterion  (intracellular)
   Genes: RPC_4122 or RPC_4283

19. Phenylacetate:CoA ligase, EC 6.2.1.-, 6.2.1.30
   diphosphate(3-) + AMP + phenylacetyl-CoA(4-) ⇌ CoA + ATP + phenylacetate  (intracellular)
   Genes: RPC_0561 or RPC_0683 or RPC_0698 or MetaCyc_GH3E_569_MONOMER or MetaCyc_GH3E_693_MONOMER or MetaCyc_GH3E_708_MONOMER

20. R09840, EC 3.1.2.-
   H2O + phenylacetyl-CoA(4-) ⇌ H(+) + CoA + phenylacetate  (intracellular)
   Genes: RPC_0682

21. N-Benzoylglycine amidohydrolase, EC 3.5.1.32
   benzoate + glycine ⇌ N-benzoylglycine + H2O  (intracellular)
   Genes: RPC_1193 or RPC_1729 or MetaCyc_GH3E_1207_MONOMER or MetaCyc_GH3E_1752_MONOMER

22. 2-(1,2-epoxy-1,2-dihydrophenyl)acetyl-CoA isomerase, EC 5.3.3.18
   oxepin-CoA ⇌ 2-(1,2-epoxy-1,2-dihydrophenyl)acetyl-CoA  (intracellular)
   Genes: RPC_0681 or RPC_1674 or MetaCyc_GH3E_691_MONOMER

23. 2-oxepin-2(3H)-ylideneacetyl-CoA hydrolyase, EC 3.7.1.16
   H2O + oxepin-CoA ⇌ 3-oxo-5,6-dehydrosuberyl-CoA semialdehyde  (intracellular)
   Genes: RPC_0685 or MetaCyc_GH3E_695_MONOMER

24. 3-oxo-5,6-dehydrosuberyl-CoA semialdehyde:NADP+ oxidoreductase, EC 1.17.1.7
   H2O + 3-oxo-5,6-dehydrosuberyl-CoA semialdehyde + NADP(+) ⇌ 2 H(+) + 3-oxo-5,6-dehydrosuberyl-CoA + NADPH  (intracellular)
   Genes: RPC_0685 or MetaCyc_GH3E_695_MONOMER

25. R09839
   CoA + 3-oxo-5,6-dehydrosuberyl-CoA ⇌ acetyl-CoA(4-) + 2,3-didehydroadipoyl-CoA  (intracellular)
   Genes: RPC_0681 or RPC_1674

Subsystem: Phenylalanine metabolism